Aminoacyl-tRNA biosynthesis in Desulfosporosinus orientis (strain ATCC 19365 / DSM 765 / NCIMB 8382 / VKM B-1628)
Subsystem of Path2Models BMID000000142046, a genome-scale metabolic model of Desulfosporosinus orientis (strain ATCC 19365 / DSM 765 / NCIMB 8382 / VKM B-1628). It holds 26 reactions and 57 genes.
The model assigns no subsystems; reactions are grouped by the KEGG pathway of their KEGG reaction, so a group may be only a fragment of its pathway. Arrows are two-way because the pipeline did not curate directions.

1. selenophosphate:L-seryl-tRNASec selenium transferase (MNXR55909_i), EC 2.9.1.1
   H(+) + phosphate + L-selenocysteinyl-tRNA(Sec) <=> selenophosphate + L-seryl-tRNA(Sec)  (intracellular)
   Genes: Desor_2139 or Desor_4857 or MetaCyc_GHQZ_4848_MONOMER
   KEGG R08219

2. L-serine:tRNASec ligase (AMP-forming) (MNXR60695_i), EC 6.1.1.11
   H(+) + ATP + L-serine + tRNA(Sec) <=> diphosphate(3-) + AMP + L-seryl-tRNA(Sec)  (intracellular)
   Genes: Desor_0010 or MetaCyc_GHQZ_10_MONOMER
   KEGG R08218

3. L-glutamate:tRNA(Glu) ligase (AMP-forming) (MNXR48752_i), EC 6.1.1.17, 6.1.1.24
   ATP + L-glutamate + tRNA(Glu) <=> diphosphate(3-) + AMP + L-glutamyl-tRNA(Glu)  (intracellular)
   Genes: Desor_4487 or Desor_0223 or MetaCyc_GHQZ_222_MONOMER or MetaCyc_GHQZ_4478_MONOMER
   KEGG R05578

4. Glu-tRNA(Gln):L-glutamine amido-ligase(ADP-forming) (MNXR59559_i), EC 6.3.5.7
   H2O + ATP + L-glutamine zwitterion + L-glutamyl-tRNA(Glu) <=> 2 H(+) + ADP + L-glutamate + Gln-tRNA(Gln) + phosphate  (intracellular)
   Genes: Desor_3920 or Desor_3921 or Desor_3922 or MetaCyc_GHQZ_1976_MONOMER
   KEGG R03905

5. L-Glutamine:tRNA(Gln) ligase (AMP-forming) (MNXR35885_i), EC 6.1.1.18
   H(+) + diphosphate(3-) + AMP + Gln-tRNA(Gln) <=> ATP + L-glutamine zwitterion + tRNA(Gln)  (intracellular)
   Genes: Desor_5565 or MetaCyc_GHQZ_5555_MONOMER
   KEGG R03652

6. Asp-tRNA(Asn):L-glutamine amido-ligase (ADP-forming) (MNXR36000_i), EC 6.3.5.6
   H2O + ATP + L-glutamine zwitterion + L-aspartyl-tRNA(Asn) <=> 2 H(+) + ADP + L-glutamate + Asn-tRNA(Asn) + phosphate  (intracellular)
   Genes: Desor_3920 or Desor_3921 or Desor_3922
   KEGG R04212

7. L-Asparagine:tRNA(Asn) ligase (AMP-forming) (MNXR48605_i), EC 6.1.1.22
   H(+) + diphosphate(3-) + AMP + Asn-tRNA(Asn) <=> L-asparagine zwitterion + ATP + tRNA(Asn)  (intracellular)
   Genes: Desor_3943 or MetaCyc_GHQZ_3936_MONOMER
   KEGG R03648

8. L-Glutamate:tRNA(Gln) ligase (AMP-forming) (MNXR59509_i), EC 6.1.1.24
   H(+) + ATP + tRNA(Gln) + L-glutamate <=> diphosphate(3-) + AMP + L-glutamyl-tRNA(Glu)  (intracellular)
   Genes: Desor_0223 or MetaCyc_GHQZ_4478_MONOMER
   KEGG R03651

9. L-Isoleucine:tRNA(Ile) ligase (AMP-forming) (MNXR48610_i), EC 6.1.1.5
   H(+) + diphosphate(3-) + AMP + L-isoleucyl-tRNA(Ile) <=> L-isoleucine zwitterion + ATP + tRNA(Ile)  (intracellular)
   Genes: Desor_0742 or Desor_4796 or MetaCyc_GHQZ_739_MONOMER or MetaCyc_GHQZ_4787_MONOMER
   KEGG R03656

10. L-Histidine:tRNA(His) ligase (AMP-forming) (MNXR48609_i), EC 6.1.1.21
   H(+) + diphosphate(3-) + AMP + L-histidyl-tRNA(His) <=> L-histidine zwitterion + ATP + tRNA(His)  (intracellular)
   Genes: Desor_0962 or MetaCyc_GHQZ_959_MONOMER
   KEGG R03655

11. L-Phenylalanine:tRNA(Ala) ligase (AMP-forming) (MNXR48614_i), EC 6.1.1.20
   H(+) + diphosphate(3-) + AMP + L-phenylalanyl-tRNA(Phe) <=> ATP + tRNA(Phe) + L-phenylalanine  (intracellular)
   Genes: Desor_0148 or Desor_0149 or Desor_1620 or MetaCyc_GHQZ_147_MONOMER or MetaCyc_GHQZ_148_MONOMER
   KEGG R03660

12. L-Arginine:tRNA(Arg) ligase (AMP-forming) (MNXR48603_i), EC 6.1.1.19
   2 H(+) + diphosphate(3-) + AMP + Arg-tRNA(Arg) <=> ATP + L-argininium(1+) + tRNA(Arg)  (intracellular)
   Genes: Desor_5551 or MetaCyc_GHQZ_5541_MONOMER
   KEGG R03646

13. L-Cysteine:tRNA(Cys) ligase (AMP-forming) (MNXR55176_i), EC 6.1.1.16
   H(+) + ATP + L-cysteine zwitterion + tRNA(Cys) <=> diphosphate(3-) + AMP + L-cysteinyl-tRNA(Cys)  (intracellular)
   Genes: Desor_0225 or MetaCyc_GHQZ_224_MONOMER
   KEGG R03650

14. glycine:tRNA(Gly) ligase (AMP-forming) (MNXR48608_i), EC 6.1.1.14
   H(+) + diphosphate(3-) + AMP + glycyl-tRNA(Gly) <=> glycine + ATP + tRNA(Gly)  (intracellular)
   Genes: Desor_4988 or Desor_4989 or MetaCyc_GHQZ_4979_MONOMER or MetaCyc_GHQZ_4980_MONOMER
   KEGG R03654

15. L-Aspartate:tRNA(Asp) ligase (AMP-forming) (MNXR55086_i), EC 6.1.1.12, 6.1.1.23
   ATP + L-aspartate(1-) + tRNA(Asp) <=> diphosphate(3-) + AMP + L-aspartyl-tRNA(Asn)  (intracellular)
   Genes: Desor_0963 or MetaCyc_GHQZ_960_MONOMER
   KEGG R05577

16. L-Serine:tRNA(Ser) ligase (AMP-forming) (MNXR48615_i), EC 6.1.1.11
   H(+) + diphosphate(3-) + AMP + L-seryl-tRNA(Ser) <=> ATP + L-serine + tRNA(Ser)  (intracellular)
   Genes: Desor_0010 or MetaCyc_GHQZ_10_MONOMER
   KEGG R03662

17. L-Methionine:tRNAMet ligase (AMP-forming) (MNXR48613_i), EC 6.1.1.10
   H(+) + diphosphate(3-) + AMP + Met-tRNA(Met) <=> ATP + L-methionine zwitterion + tRNA(Met)  (intracellular)
   Genes: Desor_0039 or MetaCyc_GHQZ_39_MONOMER
   KEGG R03659

18. L-Valine:tRNAVal ligase (AMP-forming) (MNXR50045_i), EC 6.1.1.9
   H(+) + diphosphate(3-) + AMP + L-valyl-tRNA(Val) <=> L-valine zwitterion + ATP + tRNA(Val)  (intracellular)
   Genes: Desor_5229 or MetaCyc_GHQZ_5219_MONOMER
   KEGG R03665

19. L-Alanine:tRNA(Ala) ligase (AMP-forming) (MNXR39686_i), EC 6.1.1.7
   H(+) + diphosphate(3-) + AMP + Ala-tRNA(Ala) <=> ATP + L-alanine zwitterion + tRNA(Ala)  (intracellular)
   Genes: Desor_0975 or MetaCyc_GHQZ_972_MONOMER
   KEGG R03038

20. L-Lysine:tRNALys ligase (AMP-forming) (MNXR55679_i), EC 6.1.1.6
   H(+) + ATP + L-lysinium(1+) + MNXM95609 <=> diphosphate(3-) + AMP + L-lysyl-tRNA(Lys)  (intracellular)
   Genes: Desor_0096 or MetaCyc_GHQZ_96_MONOMER
   KEGG R03658

21. L-Leucine:tRNA(Leu) ligase (AMP-forming) (MNXR48611_i), EC 6.1.1.4
   H(+) + diphosphate(3-) + AMP + Leu-tRNA(Leu) <=> L-leucine zwitterion + ATP + tRNA(Leu)  (intracellular)
   Genes: Desor_5039 or MetaCyc_GHQZ_5030_MONOMER
   KEGG R03657

22. L-Threonine:tRNA(Thr) ligase (AMP-forming) (MNXR48616_i), EC 6.1.1.3
   H(+) + diphosphate(3-) + AMP + L-threonyl-tRNA(Thr) <=> L-threonine zwitterion + ATP + tRNA(Thr)  (intracellular)
   Genes: Desor_0142 or MetaCyc_GHQZ_142_MONOMER
   KEGG R03663

23. L-Tryptophan -tRNA(Trp) ligase (AMP-forming) (MNXR48617_i), EC 6.1.1.2
   H(+) + diphosphate(3-) + AMP + L-tryptophyl-tRNA(Trp) <=> ATP + tRNA(Trp) + L-tryptophan zwitterion  (intracellular)
   Genes: Desor_1088 or MetaCyc_GHQZ_1085_MONOMER
   KEGG R03664

24. L-Tyrosine:tRNA(Tyr) ligase (AMP-forming) (MNXR39679_i), EC 6.1.1.1
   H(+) + diphosphate(3-) + AMP + L-tyrosyl-tRNA(Tyr) <=> ATP + L-tyrosine zwitterion + tRNA(Tyr)  (intracellular)
   Genes: Desor_0161 or MetaCyc_GHQZ_160_MONOMER
   KEGG R02918

25. L-proline:tRNA(Pro) ligase (AMP-forming) (MNXR39691_i), EC 6.1.1.15
   H(+) + diphosphate(3-) + AMP + L-prolyl-tRNA(Pro) <=> L-proline + ATP + tRNA(Pro)  (intracellular)
   Genes: Desor_4637 or MetaCyc_GHQZ_4628_MONOMER
   KEGG R03661

26. 10-Formyltetrahydrofolate:L-methionyl-tRNA N-formyltransferase (MNXR55425_i), EC 2.1.2.9
   (6S)-5,6,7,8-tetrahydrofolate + N-formylmethionyl-tRNA(fMet) <=> 10-formyltetrahydrofolate(2-) + Met-tRNA(Met)  (intracellular)
   Genes: Desor_4735
   KEGG R03940

Genes: Desor_2139, Desor_4857, MetaCyc_GHQZ_4848_MONOMER, Desor_4735, Desor_4487, Desor_0223, MetaCyc_GHQZ_222_MONOMER, MetaCyc_GHQZ_4478_MONOMER, Desor_0742, Desor_4796, MetaCyc_GHQZ_739_MONOMER, MetaCyc_GHQZ_4787_MONOMER, Desor_3943, MetaCyc_GHQZ_3936_MONOMER, Desor_0962, MetaCyc_GHQZ_959_MONOMER, Desor_0148, Desor_0149, Desor_1620, MetaCyc_GHQZ_147_MONOMER, MetaCyc_GHQZ_148_MONOMER, Desor_5551, MetaCyc_GHQZ_5541_MONOMER, Desor_5565, MetaCyc_GHQZ_5555_MONOMER, Desor_0225, MetaCyc_GHQZ_224_MONOMER, Desor_4988, Desor_4989, MetaCyc_GHQZ_4979_MONOMER, MetaCyc_GHQZ_4980_MONOMER, Desor_0963, MetaCyc_GHQZ_960_MONOMER, Desor_0010, MetaCyc_GHQZ_10_MONOMER, Desor_0039, MetaCyc_GHQZ_39_MONOMER, Desor_5229, MetaCyc_GHQZ_5219_MONOMER, Desor_0975, MetaCyc_GHQZ_972_MONOMER, Desor_0096, MetaCyc_GHQZ_96_MONOMER, Desor_5039, MetaCyc_GHQZ_5030_MONOMER, Desor_0142, MetaCyc_GHQZ_142_MONOMER, Desor_1088, MetaCyc_GHQZ_1085_MONOMER, Desor_0161, MetaCyc_GHQZ_160_MONOMER, Desor_4637, MetaCyc_GHQZ_4628_MONOMER, Desor_3920, Desor_3921, Desor_3922, MetaCyc_GHQZ_1976_MONOMER